De Novo Triacylglycerol Biosynthesis TG(i-20:0/16:0/i-19:0) (SMP0107398, PW108439)

Organism: Rattus norvegicus
Category: Metabolic

Description
A triglyceride (TG, triacylglycerol, TAG, or triacylglyceride) is an ester derived from glycerol and three fatty acids. Triglycerides are the main constituents of body fat in humans and other animals, as well as vegetable fat. They are also present in the blood to enable the bidirectional transference of adipose fat and blood glucose from the liver, and are a major component of human skin oils (Wikipedia). De novo biosynthesis of triglycerides is also known as the phosphatidic acid pathway, and it is mainly associated with the liver and adipose tissue. All membrane-localized enzymes are coloured dark green in the image. First, dihydroxyacetone phosphate (or glycerone phosphate) from glycolysis is used by the cytosolic enzyme glycerol-3-phosphate dehydrogenase [NAD(+)] to synthesize sn-glycerol 3-phosphate. Second, the mitochondrial outer membrane enzyme glycerol-3-phosphate acyltransferase esterifies an acyl-group to the sn-1 position of sn-glycerol 3-phosphate to form 1-acyl-sn-glycerol 3-phosphate (lysophosphatidic acid or LPA). The next three steps are localized to the endoplasmic reticulum membrane. The enzyme 1-acyl-sn-glycerol-3-phosphate acyltransferase converts LPA into phosphatidic acid (1,2-diacyl-sn-glycerol 3-phosphate) by esterifying an acyl-group to the sn-2 position of the glycerol backbone. Next, magnesium-dependent phosphatidate phosphatase catalyzes the conversion of phosphatidic acid into diacylglycerol. Last, the enzyme diacylglycerol O-acyltransferase synthesizes triacylglycerol from diacylglycerol and a fatty acyl-CoA.

Proteins
Glycerol-3-phosphate dehydrogenase [NAD(+)] (Gpd1l, D3ZAP9); Glycerol-3-phosphate acyltransferase 2, mitochondrial (Gpat2, D3ZI76); 1-acylglycerol-3-phosphate O-acyltransferase 1; Lipin 2; Diacylglycerol O-acyltransferase 1 (Dgat1, Q9ERM3)

Metabolites
Coenzyme A; DG(i-20:0/16:0/0:0); Dihydroxyacetone phosphate; Glycerol 3-phosphate; Hydrogen Ion; Isoeicosanoyl-CoA; Isononadecanoyl-CoA; LPA(i-20:0/0:0); NAD; NADH; PA(i-20:0/16:0); Palmityl-CoA; Phosphate; TG(i-20:0/16:0/i-19:0); Water

Reactions
1. NADH + Dihydroxyacetone phosphate + Hydrogen Ion => NAD + Glycerol 3-phosphate; enzyme: Glycerol-3-phosphate dehydrogenase [NAD(+)], cytoplasmic (Gpd1l)
2. Isoeicosanoyl-CoA + Glycerol 3-phosphate => Coenzyme A + LPA(i-20:0/0:0); enzyme: Glycerol-3-phosphate acyltransferase 2, mitochondrial (Gpat2)
3. Transport: LPA(i-20:0/0:0) [Mitochondrial Outer Membrane] => LPA(i-20:0/0:0) [Endoplasmic Reticulum Membrane]
4. LPA(i-20:0/0:0) + Palmityl-CoA => Coenzyme A + PA(i-20:0/16:0); enzyme: 1-acylglycerol-3-phosphate O-acyltransferase 1
5. PA(i-20:0/16:0) + Water => DG(i-20:0/16:0/0:0) + Phosphate; enzyme: Lipin 2
6. Isononadecanoyl-CoA + DG(i-20:0/16:0/0:0) => Coenzyme A + TG(i-20:0/16:0/i-19:0); enzyme: Diacylglycerol O-acyltransferase (Dgat1)

Linked pathways
Glycolysis via Dihydroxyacetone phosphate